Organism: Mus musculus
Category: Metabolite Pathway / Metabolic

Description
A triglyceride (TG, triacylglycerol, TAG, or triacylglyceride) is an ester derived from glycerol and three fatty acids. Triglycerides are the main constituents of body fat in humans and other animals, as well as vegetable fat. They are also present in the blood to enable the bidirectional transference of adipose fat and blood glucose from the liver, and are a major component of human skin oils. (Wikipedia) De novo biosynthesis of triglycerides is also known as the phosphatidic acid pathway, and it is mainly associated with the liver and adipose tissue. All membrane-localized enzymes are coloured dark green in the image. First, dihydroxyacetone phosphate (or glycerone phosphate) from glycolysis is used by the cytosolic enzyme glycerol-3-phosphate dehydrogenase [NAD(+)] to synthesize sn-glycerol 3-phosphate. Second, the mitochondrial outer membrane enzyme glycerol-3-phosphate acyltransferase esterifies an acyl-group to the sn-1 position of sn-glycerol 3-phosphate to form 1-acyl-sn-glycerol 3-phosphate (lysophosphatidic acid or LPA). The next three steps are localized to the endoplasmic reticulum membrane. The enzyme 1-acyl-sn-glycerol-3-phosphate acyltransferase converts LPA into phosphatidic acid (1,2-diacyl-sn-glycerol 3-phosphate) by esterifying an acyl-group to the sn-2 position of the glycerol backbone. Next, magnesium-dependent phosphatidate phosphatase catalyzes the conversion of phosphatidic acid into diacylglycerol. Last, the enzyme diacylglycerol O-acyltransferase synthesizes triacylglycerol from diacylglycerol and a fatty acyl-CoA.

Reactions among these elements
1. Dihydroxyacetone phosphate + NADH => Glycerol 3-phosphate + NAD; catalysed by Glycerol-3-phosphate dehydrogenase [NAD(+)], cytoplasmic (Gpd1)
2. Isoeicosanoyl-CoA + Glycerol 3-phosphate => Coenzyme A + LysoPA(i-20:0/0:0); catalysed by Glycerol-3-phosphate acyltransferase (Gpam)
3. LysoPA(i-20:0/0:0) + Anteisoheneicosanoyl-CoA => Coenzyme A + PA(i-20:0/a-21:0); catalysed by 1-Acyl-sn-glycerol-3-phosphate acyltransferase
4. PA(i-20:0/a-21:0) + Water => DG(i-20:0/a-21:0/0:0) + Phosphate; catalysed by Phosphatidate phosphatase
5. DG(i-20:0/a-21:0/0:0) + Isoheptadecanoyl-CoA => TG(i-20:0/a-21:0/i-17:0) + Coenzyme A; catalysed by Diacylglycerol O-acyltransferase

Proteins
Glycerol-3-phosphate dehydrogenase [NAD(+)], cytoplasmic (Gpd1, P13707)

Metabolites
Anteisoheneicosanoyl-CoA; Coenzyme A; DG(i-20:0/a-21:0/0:0); Dihydroxyacetone phosphate; Glycerol 3-phosphate; Hydrogen Ion; Isoeicosanoyl-CoA; Isoheptadecanoyl-CoA; LysoPA(i-20:0/0:0); NAD; NADH; PA(i-20:0/a-21:0); Phosphate; TG(i-20:0/a-21:0/i-17:0); Water

References
PMID 3027100, PMID 3755721, PMID 3015943, PMID 1721057, PMID 16682971, PMID 16141072, PMID 9299423, PMID 14656967, PMID 15367102, PMID 11792863, PMID 11138012, PMID 9789033

Pathway: De Novo Triacylglycerol Biosynthesis TG(i-20:0/a-21:0/i-17:0) (SMP0147785)